Aminobenzoate degradation in Hoylesella buccalis ATCC 35310
Subsystem of 679190.3 (emmamglass/ProbioticsAndWomensHealth), a genome-scale metabolic model of Hoylesella buccalis ATCC 35310. It holds 4 reactions and 3 genes.
The model file names no subsystems; reactions are grouped by the subsystem or pathway that their identifiers have in BiGG, VMH, KEGG or MetaCyc, so a group may be only a fragment of its pathway.
Identifiers like lagg:B0E33_10030 are KEGG genes, often of other species, which seem to stand in for this genome's matching genes.

1. Acylamide aminohydrolase, EC 3.5.1.4
   Benzamide + H2O → Benzoate + NH3  (cytosol)
   Genes: lagg:B0E33_10030

2. vanillin:NAD oxidoreductase, EC 1.2.1.67
   Vanillin + H2O + NAD ⇌ Vanillate + NADH + 2 H+  (cytosol)
   Genes: pstg:E8M01_18255

3. 4-Hydroxybenzoate Carboxy-Lyase (Phenol-Forming), EC 4.1.1.61
   4-Hydroxybenzoate + H+ → Phenol + CO2  (cytosol)
   Genes: din:Selin_2041

4. Anthranilate,Nadph:Oxygen Oxidoreductase (1,2-Hydroxylating, Deaminating, Decarboxylating), EC 1.14.12.1
   NADPH + O2 + 3 H+ + Anthranilate → NADP + CO2 + NH3 + Catechol  (cytosol)